AGORA2 Aeromonas hydrophila ML09 119: Others
Organism: Aeromonas hydrophila ML09 119
4 reactions and 4 genes.

reaction | equation | compartment | EC | gene rule | PMID
Choline-TMA lyase | Choline → Acetaldehyde + trimethylamine | cytosol | 4.3.99.4 | - | -
NADPH protein-disulfide oxidoreductase | NADP+ + Protein dithiol ⇌ H+ + NADPH + Protein disulfide | cytosol | - | AHML_RS04045 | -
triphosphoribosyl-dephospho-CoA synthase | ATP + Dephospho-CoA + H+ ⇌ Adenine + 2-(5-triphosphoribosyl)-3-dephospho-CoA | cytosol | - | WP_005302745.1 or AHML_RS15165 | -
Peptide-methionine thioredoxin-disulfide S-oxidoreductase | H2O + Peptide-L-methionine + Oxidized thioredoxin ⇌ Peptide-L-methionine (R)-S-oxide + Reduced thioredoxin | cytosol | - | AHML_RS19155 | -

Genes: AHML_RS04045, WP_005302745.1, AHML_RS15165, AHML_RS19155